Pyruvate metabolism in Listeria monocytogenes L312
Subsystem of Path2Models BMID000000142215, a genome-scale metabolic model of Listeria monocytogenes L312. It holds 32 reactions and 41 genes.
The model assigns no subsystems; reactions are grouped by the KEGG pathway of their KEGG reaction, so a group may be only a fragment of its pathway. Arrows are two-way because the pipeline did not curate directions.

reaction | equation | compartment | EC | gene rule | PMID
MNXR341_i: Acetyl-CoA:acetyl-CoA C-acetyltransferase | CoA + acetoacetyl-CoA(4-) ⇌ 2 acetyl-CoA(4-) | intracellular | 2.3.1.16, 2.3.1.9 | LMOL312_1412 | -
MNXR15075_i: acetyl-CoA:enzyme N6-(dihydrolipoyl)lysine S-acetyltransferase | dihydrolipoylprotein + acetyl-CoA(4-) ⇌ CoA + [Dihydrolipoyllysine-residue acetyltransferase] S-acetyldihydrolipoyllysine | intracellular | 2.3.1.12 | LMOL312_1055 or LMOL312_1053 or LMOL312_1054 or LMOL312_1056 or LMOL312_1367 | -
MNXR59470_i: R03270 | H(+) + [Dihydrolipoyllysine-residue acetyltransferase] S-acetyldihydrolipoyllysine + Thiamine diphosphate ⇌ 2-Hydroxyethyl-ThPP + Enzyme N6-(lipoyl)lysine | intracellular | 1.2.4.1 | LMOL312_1053 or LMOL312_1054 or LMOL312_1055 or LMOL312_1056 or LMOL312_1367 | -
MNXR59103_i: pyruvate:thiamin diphosphate acetaldehydetransferase (decarboxylating) | H(+) + H(+) + pyruvate + Thiamine diphosphate ⇌ CO(2) + 2-Hydroxyethyl-ThPP | intracellular | 1.2.4.1, 2.2.1.6, 4.1.1.1 | LMOL312_1053 or LMOL312_1054 or LMOL312_1987 or LMOL312_1988 or LMOL312_2009 or LMOL312_1055 or LMOL312_1056 or LMOL312_1367 | -
MNXR3470_i: (S)-malate:NAD+ oxidoreductase (decarboxylating) | NAD(+) + (S)-malate ⇌ NADH(2-) + CO(2) + pyruvate | intracellular | 1.1.1.38, 1.1.1.39, 1.1.1.40, 4.1.1.3 | LMOL312_1925 | -
MNXR4372_i: Pyruvate:oxygen 2-oxidoreductase (phosphorylating) | H(+) + pyruvate + dioxygen + phosphate ⇌ CO(2) + hydrogen peroxide + acetyl phosphate(2-) | intracellular | 1.2.3.3 | LMOL312_0734 | -
MNXR4502_i: acetyl-CoA:phosphate acetyltransferase | CoA + acetyl phosphate(2-) ⇌ acetyl-CoA(4-) + phosphate | intracellular | 2.3.1.8 | LMOL312_2117 | -
MNXR3135_i: acetyl-CoA:3-methyl-2-oxobutanoate C-acetyltransferase (thioester-hydrolysing, carboxymethyl-forming) | H2O + acetyl-CoA(4-) + 3-methyl-2-oxobutanoate ⇌ H(+) + CoA + (2S)-2-isopropylmalate(2-) | intracellular | 2.3.3.13, 4.1.3.12 | LMOL312_1990 | -
MNXR353_i: acetaldehyde:NAD+ oxidoreductase (CoA-acetylating) | H(+) + NADH(2-) + acetyl-CoA(4-) ⇌ CoA + acetaldehyde + NAD(+) | intracellular | 1.2.1.10 | LMOL312_1636 | -
MNXR3215_i: (S)-Lactate:NAD+ oxidoreductase | H(+) + NADH(2-) + pyruvate ⇌ (S)-lactate + NAD(+) | intracellular | 1.1.1.27 | LMOL312_0207 or LMOL312_1532 or LMOL312_1674 | -
MNXR3190_i: (S)-Lactate:ferricytochrome-c 2-oxidoreductase | 2 H(+) + pyruvate + 2 ferrocytochrome c ⇌ (S)-lactate + 2 ferricytochrome c | intracellular | 1.1.2.3 | LMOL312_0207 or LMOL312_1532 or LMOL312_1674 | -
MNXR6946_i: (S)-Lactate:oxaloacetate oxidoreductase | pyruvate + (S)-malate ⇌ (S)-lactate + oxaloacetate | intracellular | 1.1.99.7 | LMOL312_0207 or LMOL312_1532 or LMOL312_1674 | -
MNXR4112_i: Pyruvate:carbon-dioxide ligase (ADP-forming) | pyruvate + ATP + bicarbonate ⇌ H(+) + oxaloacetate + ADP + phosphate | intracellular | 6.4.1.1 | LMOL312_1069 | -
MNXR3932_i: oxaloacetate carboxy-lyase (pyruvate-forming) | H(+) + oxaloacetate ⇌ CO(2) + pyruvate | intracellular | 1.1.1.38, 1.1.1.40, 4.1.1.-, 4.1.1.3 | LMOL312_1069 | -
MNXR56605_i: pyruvate:ferredoxin 2-oxidoreductase (CoA-acetylating) | H(+) + CO(2) + reduced ferredoxin + acetyl-CoA(4-) ⇌ CoA + oxidized ferredoxin + pyruvate | intracellular | 1.2.7.-, 1.2.7.1 | LMOL312_1053 or LMOL312_1054 or LMOL312_1055 or LMOL312_1056 or LMOL312_1367 or LMOL312_1404 or LMOL312_1927 or LMOL312_0829 | -
MNXR4545_i: ATP:pyruvate 2-O-phosphotransferase | pyruvate + ATP ⇌ H(+) + ADP + phosphoenolpyruvate | intracellular | 2.7.1.40 | LMOL312_1570 or LMOL312_1939 or LMOL312_0421 | -
MNXR4389_i: ATP:pyruvate,phosphate phosphotransferase | pyruvate + ATP + phosphate ⇌ H(+) + diphosphate(3-) + AMP + phosphoenolpyruvate | intracellular | 2.7.9.1 | LMOL312_1876 | -
MNXR4414_i: ATP:pyruvate,water phosphotransferase | H2O + pyruvate + ATP ⇌ 2 H(+) + AMP + phosphoenolpyruvate + phosphate | intracellular | 2.7.9.2 | LMOL312_0421 or LMOL312_1570 | -
MNXR15015_i: NTP:pyruvate O2-phosphotransferase | pyruvate + ribonucleoside triphosphate ⇌ ribonucleoside diphosphate + phosphoenolpyruvate | intracellular | 2.7.1.40 | LMOL312_1570 or LMOL312_0421 | -
MNXR56306_i: ATP:acetate adenylyltransferase | H(+) + acetate + ATP ⇌ diphosphate(3-) + acetyl AMP | intracellular | 6.2.1.1 | LMOL312_2687 | -
MNXR56276_i: acetyl adenylate:CoA acetyltransferase | H(+) + AMP + acetyl-CoA(4-) ⇌ CoA + acetyl AMP | intracellular | 6.2.1.1 | LMOL312_2687 | -
MNXR8294_i: diphosphate:acetate phosphotransferase | acetyl phosphate(2-) + phosphate ⇌ diphosphate(3-) + acetate | intracellular | 2.7.2.12 | LMOL312_1155 or LMOL312_1581 | -
MNXR390_i: ATP:acetate phosphotransferase | acetyl phosphate(2-) + ADP ⇌ acetate + ATP | intracellular | 2.7.2.1, 2.7.2.15 | LMOL312_1155 or LMOL312_1581 | -
MNXR8460_i: Acetyl-CoA:propanoate CoA-transferase | acetate + propionyl-CoA(4-) ⇌ acetyl-CoA(4-) + propionate | intracellular | 2.8.3.1 | LMOL312_2190 | -
MNXR4175_i: Acetyl-CoA:formate C-acetyltransferase | CoA + pyruvate ⇌ acetyl-CoA(4-) + formate | intracellular | 1.97.1.4, 2.3.1.54 | LMOL312_1404 or LMOL312_1927 or LMOL312_1053 or LMOL312_1054 or LMOL312_1055 or LMOL312_1056 or LMOL312_1367 | -
MNXR358_i: Acetyl-CoA:carbon-dioxide ligase (ADP-forming) | H(+) + malonyl-CoA(5-) + ADP + phosphate ⇌ acetyl-CoA(4-) + ATP + bicarbonate | intracellular | 6.4.1.2 | LMOL312_1352 or LMOL312_1353 or LMOL312_1572 or LMOL312_1573 | -
MNXR9724_i: Acetate:CoA ligase (ADP-forming) | CoA + acetate + ATP ⇌ acetyl-CoA(4-) + ADP + phosphate | intracellular | 6.2.1.13 | LMOL312_2687 | -
MNXR461_i: Acetyl phosphate phosphohydrolase | H2O + acetyl phosphate(2-) ⇌ H(+) + acetate + phosphate | intracellular | 3.6.1.7 | LMOL312_1378 | -
MNXR60456_i: enzyme N6-(dihydrolipoyl)lysine:NAD+ oxidoreductase | H(+) + NADH(2-) + Enzyme N6-(lipoyl)lysine ⇌ dihydrolipoylprotein + NAD(+) | intracellular | 1.8.1.4 | LMOL312_1056 or LMOL312_1367 or LMOL312_1368 or LMOL312_1369 or LMOL312_1370 or LMOL312_1053 or LMOL312_1054 or LMOL312_1055 | -
MNXR3231_i: (R)-S-Lactoylglutathione methylglyoxal-lyase (isomerizing) | methylglyoxal + glutathione ⇌ (R)-S-lactoylglutathionate(1-) | intracellular | 4.4.1.5 | LMOL312_0417 or LMOL312_2186 | -
MNXR35686_i: Succinate:ubiquinone oxidoreductase | succinate(2-) + Ubiquinone ⇌ Ubiquinol + fumarate(2-) | intracellular | 1.3.5.1 | LMOL312_0354 | -
MNXR2338_i: (S)-malate hydro-lyase (fumarate-forming) | H2O + fumarate(2-) ⇌ (S)-malate | intracellular | 4.2.1.2 | LMOL312_2244 | -